A KEGG organism pathway
Organism: Trueperella bernardiae (Prokaryotes > Bacteria > Actinomycetota > Trueperella)
Genes are placed on KEGG's reference pathway by orthology. The organism may not use every step.
Only part of this genome's gene assignments is listed here.

Reaction sequence 1:
(1) ADP => dADP. dADP + Thioredoxin disulfide + H2O <=> Thioredoxin + ADP (R02017, EC 1.17.4.1). Catalysed by ribonucleoside-diphosphate reductase alpha chain: nrdE (QPC17_00515), nrdE (QPC17_09035); ribonucleoside-diphosphate reductase beta chain: nrdF (QPC17_00510), nrdF (QPC17_09055).
(2) dADP <=> dATP. ATP + dADP <=> ADP + dATP (R01137, EC 2.7.4.6). Catalysed by nucleoside-diphosphate kinase: ndk (QPC17_02885).
(3) New starting compound: GDP => dGDP. dGDP + Thioredoxin disulfide + H2O <=> GDP + Thioredoxin (R02019, EC 1.17.4.1). Catalysed by ribonucleoside-diphosphate reductase alpha chain: nrdE; ribonucleoside-diphosphate reductase beta chain: nrdF.
(4) dGDP <=> dGTP. ATP + dGDP <=> ADP + dGTP (R01857, EC 2.7.4.6). Catalysed by nucleoside-diphosphate kinase: ndk.
(5) New starting compound: CDP => dCDP. dCDP + Thioredoxin disulfide + H2O <=> Thioredoxin + CDP (R02024, EC 1.17.4.1). Catalysed by ribonucleoside-diphosphate reductase alpha chain: nrdE; ribonucleoside-diphosphate reductase beta chain: nrdF.
(6) dCDP <=> dCTP. ATP + dCDP <=> ADP + dCTP (R02326, EC 2.7.4.6). Catalysed by nucleoside-diphosphate kinase: ndk.
(7) New starting compound: UDP <=> dUDP. dUDP + Thioredoxin disulfide + H2O <=> Thioredoxin + UDP (R02018, EC 1.17.4.1). Catalysed by ribonucleoside-diphosphate reductase alpha chain: nrdE; ribonucleoside-diphosphate reductase beta chain: nrdF.
(8) dUDP <=> dUTP. ATP + dUDP <=> ADP + dUTP (R02331, EC 2.7.4.6). Catalysed by nucleoside-diphosphate kinase: ndk.

Reaction sequence 2:
(1) IMP => Xanthosine 5'-phosphate. IMP + NAD+ + H2O <=> Xanthosine 5'-phosphate + NADH + H+ (R01130, EC 1.1.1.205). Catalysed by IMP dehydrogenase: guaB (QPC17_02305), QPC17_02315.
(2) Xanthosine 5'-phosphate => GMP. ATP + Xanthosine 5'-phosphate + Ammonia <=> AMP + Diphosphate + GMP (R01230, EC 6.3.5.2). Catalysed by GMP synthase (glutamine-hydrolysing): guaA (QPC17_02365), QPC17_04650. Alternatively: ATP + Xanthosine 5'-phosphate + L-Glutamine + H2O <=> AMP + Diphosphate + GMP + L-Glutamate (R01231, EC 6.3.5.2). Catalysed by GMP synthase (glutamine-hydrolysing): guaA, QPC17_04650.
(3) GMP <=> GDP. ATP + GMP <=> ADP + GDP (R00332, EC 2.7.4.8). Catalysed by guanylate kinase: gmk (QPC17_04245).
(4) GDP <=> GTP. ATP + GDP <=> ADP + GTP (R00330, EC 2.7.4.6). Catalysed by nucleoside-diphosphate kinase: ndk.

Reaction sequence 3:
(1) IMP => N6-(1,2-Dicarboxyethyl)-AMP. GTP + IMP + L-Aspartate <=> GDP + Orthophosphate + N6-(1,2-Dicarboxyethyl)-AMP (R01135, EC 6.3.4.4). Catalysed by adenylosuccinate synthase: QPC17_07800.
(2) N6-(1,2-Dicarboxyethyl)-AMP => AMP. N6-(1,2-Dicarboxyethyl)-AMP <=> Fumarate + AMP (R01083, EC 4.3.2.2). Catalysed by adenylosuccinate lyase: purB (QPC17_09450).
(3) AMP <=> ADP. ATP + AMP <=> 2 ADP (R00127, EC 2.7.4.3). Catalysed by adenylate kinase: QPC17_02060.
(4) ADP <=> ATP. ATP + NDP <=> ADP + Nucleoside triphosphate (R00331, EC 2.7.4.6). Catalysed by nucleoside-diphosphate kinase: ndk.

Reaction sequence 4 (genes listed for only part of it):
(1) UDP <=> dUDP. Reaction R02018 (nrdE, nrdF), as in step 7 of reaction sequence 1.
(2) dUDP <=> dUTP. Reaction R02331 (ndk), as in step 8 of reaction sequence 1.
(3) dUTP => dUMP. Reaction R02100.
(4) dUMP => dTMP. dUMP + 5,10-Methylenetetrahydrofolate <=> Dihydrofolate + dTMP (R02101, EC 2.1.1.45). Catalysed by thymidylate synthase: QPC17_06480.
(5) dTMP => dTDP. ATP + dTMP <=> ADP + dTDP (R02094, EC 2.7.4.9). Catalysed by dTMP kinase: tmk (QPC17_08260).
(6) dTDP <=> dTTP. ATP + dTDP <=> ADP + dTTP (R02093, EC 2.7.4.6). Catalysed by nucleoside-diphosphate kinase: ndk.

Reaction sequence 5 (genes listed for only part of it):
(1) AMP => IMP. Reaction R00181.
(2) IMP => Inosine. IMP + H2O <=> Inosine + Orthophosphate (R01126, EC 3.1.3.5). Catalysed by 5'-nucleotidase: QPC17_07780, QPC17_08760; 5'-nucleotidase: QPC17_02750.
(3) From the substrate of step 1: AMP => Adenosine. AMP + H2O <=> Adenosine + Orthophosphate (R00183, EC 3.1.3.5). Catalysed by 5'-nucleotidase: QPC17_07780, QPC17_08760; 5'-nucleotidase: QPC17_02750.
(4) Adenosine => Inosine. Adenosine + H2O <=> Inosine + Ammonia (R01560, EC 3.5.4.4). Catalysed by adenosine deaminase: QPC17_01850; purine-nucleoside/S-methyl-5'-thioadenosine phosphorylase / adenosine deaminase: QPC17_03400.
(5) Inosine <=> Hypoxanthine. Inosine + Orthophosphate <=> Hypoxanthine + alpha-D-Ribose 1-phosphate (R01863, EC 2.4.2.1). Catalysed by purine-nucleoside phosphorylase: QPC17_02615; purine-nucleoside phosphorylase: QPC17_05300; purine-nucleoside/S-methyl-5'-thioadenosine phosphorylase / adenosine deaminase: QPC17_03400.
(6) Hypoxanthine => Xanthine. Reaction R01768 or R01769.
(7) Xanthine => Urate. Reaction R02103 or R02107.

Reaction sequence 6 (genes listed for only part of it):
(1) UMP <=> UDP. ATP + UMP <=> ADP + UDP (R00158, EC 2.7.4.22). Catalysed by uridylate kinase: pyrH (QPC17_03045).
(2) UDP <=> UTP. ATP + UDP <=> ADP + UTP (R00156, EC 2.7.4.6). Catalysed by nucleoside-diphosphate kinase: ndk.
(3) UTP => CTP. Reaction R00571 or R00573.
(4) CTP <=> CDP. ATP + CDP <=> ADP + CTP (R00570, EC 2.7.4.6). Catalysed by nucleoside-diphosphate kinase: ndk.

Reaction sequence 7 (genes listed for only part of it):
(1) GMP => Guanosine. GMP + H2O <=> Guanosine + Orthophosphate (R01227, EC 3.1.3.5). Catalysed by 5'-nucleotidase: QPC17_07780, QPC17_08760; 5'-nucleotidase: QPC17_02750.
(2) Guanosine <=> Guanine. Guanosine + Orthophosphate <=> Guanine + alpha-D-Ribose 1-phosphate (R02147, EC 2.4.2.1). Catalysed by purine-nucleoside phosphorylase: QPC17_02615; purine-nucleoside phosphorylase: QPC17_05300; purine-nucleoside/S-methyl-5'-thioadenosine phosphorylase / adenosine deaminase: QPC17_03400.
(3) Guanine => Xanthine. Reaction R01676.
(4) Xanthine => Urate. Reaction R02103 or R02107.

Further reactions:
  Adenine <=> AMP. AMP + Diphosphate <=> Adenine + 5-Phospho-alpha-D-ribose 1-diphosphate (R00190, EC 2.4.2.7). Catalysed by adenine phosphoribosyltransferase: QPC17_04090.
  Hypoxanthine => IMP. IMP + Diphosphate <=> Hypoxanthine + 5-Phospho-alpha-D-ribose 1-diphosphate (R01132, EC 2.4.2.8). Catalysed by hypoxanthine phosphoribosyltransferase: hpt (QPC17_07335).
  dGTP => Deoxyguanosine. dGTP + H2O <=> Deoxyguanosine + Triphosphate (R01856, EC 3.1.5.1). Catalysed by dGTPase: QPC17_03490.
  dGMP => Deoxyguanosine. dGMP + H2O <=> Deoxyguanosine + Orthophosphate (R01968, EC 3.1.3.5). Catalysed by 5'-nucleotidase: QPC17_07780, QPC17_08760; 5'-nucleotidase: QPC17_02750.
  Deoxyguanosine <=> Guanine. Deoxyguanosine + Orthophosphate <=> Guanine + 2-Deoxy-D-ribose 1-phosphate (R01969, EC 2.4.2.1). Catalysed by purine-nucleoside phosphorylase: QPC17_02615; purine-nucleoside phosphorylase: QPC17_05300.
  Guanine => GMP. GMP + Diphosphate <=> Guanine + 5-Phospho-alpha-D-ribose 1-diphosphate (R01229, EC 2.4.2.8). Catalysed by hypoxanthine phosphoribosyltransferase: hpt.
  dGMP <=> dGDP. ATP + dGMP <=> ADP + dGDP (R02090, EC 2.7.4.8). Catalysed by guanylate kinase: gmk.
  Uracil => UMP. UMP + Diphosphate <=> Uracil + 5-Phospho-alpha-D-ribose 1-diphosphate (R00966, EC 2.4.2.9). Catalysed by uracil phosphoribosyltransferase: upp (QPC17_08495); pyrimidine operon attenuation protein / uracil phosphoribosyltransferase: pyrR (QPC17_07960).
  UMP => Uridine. UMP + H2O <=> Uridine + Orthophosphate (R00963, EC 3.1.3.5). Catalysed by 5'-nucleotidase: QPC17_07780, QPC17_08760; 5'-nucleotidase: QPC17_02750.
  Uridine => UMP. ATP + Uridine <=> ADP + UMP (R00964, EC 2.7.1.48). Catalysed by uridine kinase: udk (QPC17_01890).
  Uridine => UMP. GTP + Uridine <=> GDP + UMP (R00968, EC 2.7.1.48). Catalysed by uridine kinase: udk.
  Uridine => Uracil. Uridine + H2O <=> Uracil + D-Ribose (R01080, EC 3.2.2.8). Catalysed by ribosylpyrimidine nucleosidase: QPC17_05885.
  CMP => Cytidine. CMP + H2O <=> Cytidine + Orthophosphate (R00511, EC 3.1.3.5). Catalysed by 5'-nucleotidase: QPC17_07780, QPC17_08760; 5'-nucleotidase: QPC17_02750.
  Cytidine => CMP. ATP + Cytidine <=> ADP + CMP (R00513, EC 2.7.1.48). Catalysed by uridine kinase: udk.
  CMP <=> CDP. ATP + CMP <=> ADP + CDP (R00512, EC 2.7.4.25). Catalysed by CMP/dCMP kinase: cmk (QPC17_04390).
  Cytidine => CMP. GTP + Cytidine <=> GDP + CMP (R00517, EC 2.7.1.48). Catalysed by uridine kinase: udk.
  Cytidine => Cytosine. Cytidine + H2O <=> Cytosine + D-Ribose (R02137, EC 3.2.2.8). Catalysed by ribosylpyrimidine nucleosidase: QPC17_05885.
  dUMP => dUDP. ATP + dUMP <=> ADP + dUDP (R02098, EC 2.7.4.9). Catalysed by dTMP kinase: tmk.
  dUMP => Deoxyuridine. dUMP + H2O <=> Deoxyuridine + Orthophosphate (R02102, EC 3.1.3.5). Catalysed by 5'-nucleotidase: QPC17_07780, QPC17_08760; 5'-nucleotidase: QPC17_02750.
  Deoxyuridine => dUMP. ATP + Deoxyuridine <=> ADP + dUMP (R02099, EC 2.7.1.21). Catalysed by thymidine kinase: QPC17_05310.
  dCMP => Deoxycytidine. dCMP + H2O <=> Deoxycytidine + Orthophosphate (R01664, EC 3.1.3.5). Catalysed by 5'-nucleotidase: QPC17_07780, QPC17_08760; 5'-nucleotidase: QPC17_02750.
  dCMP <=> dCDP. ATP + dCMP <=> ADP + dCDP (R01665, EC 2.7.4.25). Catalysed by CMP/dCMP kinase: cmk.
  dCTP => dUTP. dCTP + H2O <=> dUTP + Ammonia (R02325, EC 3.5.4.13). Catalysed by dCTP deaminase: dcd (QPC17_08120).
  dTMP => Thymidine. dTMP + H2O <=> Thymidine + Orthophosphate (R01569, EC 3.1.3.5). Catalysed by 5'-nucleotidase: QPC17_07780, QPC17_08760; 5'-nucleotidase: QPC17_02750.
  Thymidine => dTMP. ATP + Thymidine <=> ADP + dTMP (R01567, EC 2.7.1.21). Catalysed by thymidine kinase: QPC17_05310.
  Thymidine <=> Thymine. Thymidine + Orthophosphate <=> Thymine + 2-Deoxy-D-ribose 1-phosphate (R01570, EC 2.4.2.4). Catalysed by thymidine phosphorylase: QPC17_02595.
  Adenosine <=> Adenine. Adenosine + Orthophosphate <=> Adenine + alpha-D-Ribose 1-phosphate (R01561, EC 2.4.2.1). Catalysed by purine-nucleoside phosphorylase: QPC17_02615; purine-nucleoside phosphorylase: QPC17_05300; purine-nucleoside/S-methyl-5'-thioadenosine phosphorylase / adenosine deaminase: QPC17_03400.
  Xanthine => Xanthosine 5'-phosphate. Xanthosine 5'-phosphate + Diphosphate <=> Xanthine + 5-Phospho-alpha-D-ribose 1-diphosphate (R02142, EC 2.4.2.8). Catalysed by hypoxanthine phosphoribosyltransferase: hpt.
  Xanthosine 5'-phosphate => Xanthosine. Xanthosine 5'-phosphate + H2O <=> Xanthosine + Orthophosphate (R02719, EC 3.1.3.5). Catalysed by 5'-nucleotidase: QPC17_07780, QPC17_08760; 5'-nucleotidase: QPC17_02750.
  Xanthosine <=> Xanthine. Xanthosine + Orthophosphate <=> Xanthine + alpha-D-Ribose 1-phosphate (R02297, EC 2.4.2.1). Catalysed by purine-nucleoside phosphorylase: QPC17_02615; purine-nucleoside phosphorylase: QPC17_05300.
  ATP => dATP. ATP + Formate <=> dATP + CO2 + H2O (R11634, EC 1.1.98.6). Catalysed by ribonucleoside-triphosphate reductase (formate): nrdD (QPC17_09190).
  GTP => dGTP. GTP + Formate <=> dGTP + CO2 + H2O (R11633, EC 1.1.98.6). Catalysed by ribonucleoside-triphosphate reductase (formate): nrdD.
  UTP => dUTP. UTP + Formate <=> dUTP + CO2 + H2O (R11635, EC 1.1.98.6). Catalysed by ribonucleoside-triphosphate reductase (formate): nrdD.
  CTP => dCTP. CTP + Formate <=> dCTP + CO2 + H2O (R11636, EC 1.1.98.6). Catalysed by ribonucleoside-triphosphate reductase (formate): nrdD.
  XTP => Xanthosine 5'-phosphate. XTP + H2O <=> Xanthosine 5'-phosphate + Diphosphate (R02720, EC 3.6.1.66). Catalysed by XTP/dITP diphosphohydrolase: rdgB (QPC17_05795).
  dIDP <=> dITP. ATP + dIDP <=> ADP + dITP (R03530, EC 2.7.4.6). Catalysed by nucleoside-diphosphate kinase: ndk.
  dITP => 2'-Deoxyinosine 5'-phosphate. dITP + H2O <=> 2'-Deoxyinosine 5'-phosphate + Diphosphate (R03531, EC 3.6.1.66). Catalysed by XTP/dITP diphosphohydrolase: rdgB.
  2'-Deoxyinosine 5'-phosphate => Deoxyinosine. 2'-Deoxyinosine 5'-phosphate + H2O <=> Deoxyinosine + Orthophosphate (R12958, EC 3.1.3.5). Catalysed by 5'-nucleotidase: QPC17_07780, QPC17_08760; 5'-nucleotidase: QPC17_02750.
  Deoxyinosine <=> Hypoxanthine. Deoxyinosine + Orthophosphate <=> Hypoxanthine + 2-Deoxy-D-ribose 1-phosphate (R02748, EC 2.4.2.1). Catalysed by purine-nucleoside phosphorylase: QPC17_02615; purine-nucleoside phosphorylase: QPC17_05300.
  IDP <=> ITP. ATP + IDP <=> ADP + ITP (R00722, EC 2.7.4.6). Catalysed by nucleoside-diphosphate kinase: ndk.
  dAMP <=> dADP. ATP + dAMP <=> ADP + dADP (R01547, EC 2.7.4.3). Catalysed by adenylate kinase: QPC17_02060.
  dAMP => Deoxyadenosine. dAMP + H2O <=> Deoxyadenosine + Orthophosphate (R02088, EC 3.1.3.5). Catalysed by 5'-nucleotidase: QPC17_07780, QPC17_08760; 5'-nucleotidase: QPC17_02750.
  Deoxyadenosine => Deoxyinosine. Deoxyadenosine + H2O <=> Deoxyinosine + Ammonia (R02556, EC 3.5.4.4). Catalysed by adenosine deaminase: QPC17_01850.
  Deoxyadenosine <=> Adenine. Deoxyadenosine + Orthophosphate <=> Adenine + 2-Deoxy-D-ribose 1-phosphate (R02557, EC 2.4.2.1). Catalysed by purine-nucleoside phosphorylase: QPC17_02615; purine-nucleoside phosphorylase: QPC17_05300.

The pathway described above: Nucleotide metabolism - Trueperella bernardiae
KEGG pathway tber01232
Class: Pathway map

Modules complete in this genome:
  Adenine ribonucleotide biosynthesis, IMP => ADP,ATP (M00049)
  Guanine ribonucleotide biosynthesis, IMP => GDP,GTP (M00050)
  Deoxyribonucleotide biosynthesis, ADP/GDP/CDP/UDP => dATP/dGTP/dCTP/dUTP (M00053)
